# Biosynthesis of nucleotide sugars - Enterococcus devriesei
KEGG pathway ede01250
Organism: Enterococcus devriesei (Prokaryotes > Bacteria > Bacilli > Enterococcus)
Projected from a reference pathway through KEGG orthologs, so not all of it need apply to this organism.
Only part of this genome's gene assignments is listed here.
Class: Pathway map

UDP-MurNAc biosynthesis, Fru-6P => UDP-MurNAc (module M00995, complete in this genome):
1) D-Fructose 6-phosphate => D-Glucosamine 6-phosphate. L-Glutamine + D-Fructose 6-phosphate <=> L-Glutamate + D-Glucosamine 6-phosphate (R00768, EC 2.6.1.16). Catalysed by glutamine---fructose-6-phosphate transaminase (isomerizing): glmS (AAEO79_07460).
2) D-Glucosamine 6-phosphate => alpha-D-Glucosamine 1-phosphate. alpha-D-Glucosamine 1-phosphate <=> D-Glucosamine 6-phosphate (R02060, EC 5.4.2.10). Catalysed by phosphoglucosamine mutase: glmM (AAEO79_07465).
3) alpha-D-Glucosamine 1-phosphate => N-Acetyl-alpha-D-glucosamine 1-phosphate. Acetyl-CoA + alpha-D-Glucosamine 1-phosphate <=> CoA + N-Acetyl-alpha-D-glucosamine 1-phosphate (R05332, EC 2.3.1.157). Catalysed by bifunctional UDP-N-acetylglucosamine pyrophosphorylase / glucosamine-1-phosphate N-acetyltransferase: glmU (AAEO79_00590).
4) N-Acetyl-alpha-D-glucosamine 1-phosphate => UDP-N-acetyl-alpha-D-glucosamine. UTP + N-Acetyl-alpha-D-glucosamine 1-phosphate <=> Diphosphate + UDP-N-acetyl-alpha-D-glucosamine (R00416, EC 2.7.7.23). Catalysed by bifunctional UDP-N-acetylglucosamine pyrophosphorylase / glucosamine-1-phosphate N-acetyltransferase: glmU.
5) UDP-N-acetyl-alpha-D-glucosamine => UDP-N-acetyl-3-(1-carboxyvinyl)-D-glucosamine. Phosphoenolpyruvate + UDP-N-acetyl-alpha-D-glucosamine <=> UDP-N-acetyl-3-(1-carboxyvinyl)-D-glucosamine + Orthophosphate (R00660, EC 2.5.1.7). Catalysed by UDP-N-acetylglucosamine 1-carboxyvinyltransferase: murA (AAEO79_02880), AAEO79_04920.
6) UDP-N-acetyl-3-(1-carboxyvinyl)-D-glucosamine => UDP-N-acetylmuramate. UDP-N-acetylmuramate + NAD+ <=> UDP-N-acetyl-3-(1-carboxyvinyl)-D-glucosamine + NADH + H+ (R03191, EC 1.3.1.98). Catalysed by UDP-N-acetylmuramate dehydrogenase: murB (AAEO79_04200). Alternatively: UDP-N-acetylmuramate + NADP+ <=> UDP-N-acetyl-3-(1-carboxyvinyl)-D-glucosamine + NADPH + H+ (R03192, EC 1.3.1.98). Catalysed by UDP-N-acetylmuramate dehydrogenase: murB.

dTDP-L-Rha biosynthesis, Glc-1P => dTDP-L-Rha (module M00793, complete in this genome):
1) D-Glucose 1-phosphate => dTDP-glucose. dTTP + D-Glucose 1-phosphate <=> Diphosphate + dTDP-glucose (R02328, EC 2.7.7.24). Catalysed by glucose-1-phosphate thymidylyltransferase: rfbA (AAEO79_08940).
2) dTDP-glucose => dTDP-4-oxo-6-deoxy-D-glucose. dTDP-glucose <=> dTDP-4-oxo-6-deoxy-D-glucose + H2O (R06513, EC 4.2.1.46). Catalysed by dTDP-glucose 4,6-dehydratase: rfbB (AAEO79_08930).
3) dTDP-4-oxo-6-deoxy-D-glucose <=> dTDP-4-dehydro-beta-L-rhamnose (R06514, EC 5.1.3.13). Catalysed by dTDP-4-dehydrorhamnose 3,5-epimerase: rfbC (AAEO79_08935).
4) dTDP-4-dehydro-beta-L-rhamnose => dTDP-L-rhamnose. dTDP-L-rhamnose + NADP+ <=> dTDP-4-dehydro-beta-L-rhamnose + NADPH + H+ (R02777, EC 1.1.1.133). Catalysed by dTDP-4-dehydrorhamnose reductase: rfbD (AAEO79_08925).

UDP-Glc biosynthesis, Glc => UDP-Glc (module M00549, complete in this genome):
1) alpha-D-Glucose => alpha-D-Glucose 6-phosphate. ATP + alpha-D-Glucose <=> ADP + alpha-D-Glucose 6-phosphate (R01786, EC 2.7.1.2). Catalysed by glucokinase: AAEO79_08390.
2) alpha-D-Glucose 6-phosphate => D-Glucose 1-phosphate. D-Glucose 1-phosphate <=> alpha-D-Glucose 6-phosphate (R00959, EC 5.4.2.2). Catalysed by phosphoglucomutase: AAEO79_03220.
3) D-Glucose 1-phosphate => UDP-glucose. UTP + D-Glucose 1-phosphate <=> Diphosphate + UDP-glucose (R00289, EC 2.7.7.9). Catalysed by UTP--glucose-1-phosphate uridylyltransferase: galU (AAEO79_03120).

UDP-Gal biosynthesis, Gal => UDP-Gal (module M00554, complete in this genome):
1) alpha-D-Galactose => alpha-D-Galactose 1-phosphate. ATP + alpha-D-Galactose <=> ADP + alpha-D-Galactose 1-phosphate (R01092, EC 2.7.1.6). Catalysed by galactokinase: AAEO79_14925.
2) alpha-D-Galactose 1-phosphate => UDP-alpha-D-galactose. UDP-glucose + alpha-D-Galactose 1-phosphate <=> D-Glucose 1-phosphate + UDP-alpha-D-galactose (R00955, EC 2.7.7.12). Catalysed by UDPglucose--hexose-1-phosphate uridylyltransferase: galT (AAEO79_08360).

Further reactions:
  D-Fructose 6-phosphate <=> D-Mannose 6-phosphate. D-Mannose 6-phosphate <=> D-Fructose 6-phosphate (R00772, EC 5.3.1.8). Catalysed by mannose-6-phosphate isomerase: manA (AAEO79_09710).
  D-Ribulose 5-phosphate => D-Arabinose 5-phosphate. D-Arabinose 5-phosphate <=> D-Ribulose 5-phosphate (R01530, EC 5.3.1.13). Catalysed by arabinose-5-phosphate isomerase: AAEO79_14235.
  UDP-glucose <=> UDP-alpha-D-galactose (R00291, EC 5.1.3.2). Catalysed by UDP-glucose 4-epimerase: galE (AAEO79_08365), AAEO79_08830.
  D-Glucose 1-phosphate => ADP-glucose. ATP + D-Glucose 1-phosphate <=> Diphosphate + ADP-glucose (R00948, EC 2.7.7.27). Catalysed by glucose-1-phosphate adenylyltransferase: AAEO79_05475, glgD (AAEO79_05480).
  alpha-D-Glucose 6-phosphate <=> D-Fructose 6-phosphate (R13199, EC 5.3.1.9). Catalysed by glucose-6-phosphate isomerase: AAEO79_07780.
  D-Fructose => D-Fructose 6-phosphate. ATP + D-Fructose <=> ADP + D-Fructose 6-phosphate (R00760, EC 2.7.1.4). Catalysed by fructokinase: scrK (AAEO79_01830), AAEO79_14060.

Modules complete in this genome:
  UDP-Glc biosynthesis, Glc => UDP-Glc (M00549)
  UDP-Gal biosynthesis, Gal => UDP-Gal (M00554)
  dTDP-L-Rha biosynthesis, Glc-1P => dTDP-L-Rha (M00793)
  UDP-GlcNAc biosynthesis, prokaryotes, Fru-6P => UDP-GlcNAc (M00909)
  UDP-MurNAc biosynthesis, Fru-6P => UDP-MurNAc (M00995)
